Glycerophospholipid metabolism in Streptococcus parauberis (strain KCTC 11537)
Subsystem of Path2Models BMID000000141597, a genome-scale metabolic model of Streptococcus parauberis (strain KCTC 11537). It holds 15 reactions and 18 genes.
The model assigns no subsystems; reactions are grouped by the KEGG pathway of their KEGG reaction, so a group may be only a fragment of its pathway. Arrows are two-way because the pipeline did not curate directions.

- H2O + sn-glycero-3-phosphoethanolamine zwitterion <=> H(+) + ethanolamine + sn-glycerol 3-phosphate(2-) in the intracellular. sn-Glycero-3-phosphoethanolamine glycerophosphohydrolase (EC 3.1.4.2, 3.1.4.46), encoded by STP_0420.
- CoA + 1-acyl-sn-glycerol 3-phosphate <=> acyl-CoA + sn-glycerol 3-phosphate(2-) in the intracellular. acyl-CoA:sn-glycerol-3-phosphate 1-O-acyltransferase (EC 2.3.1.15), encoded by STP_0022 or STP_0881 or MetaCyc_GHCN_919_MONOMER.
- a 1,2-diacylglycerol-3-phosphate + CoA <=> 1-acyl-sn-glycerol 3-phosphate + acyl-CoA in the intracellular. acyl-CoA:1-acyl-sn-glycerol-3-phosphate 2-O-acyltransferase (EC 2.3.1.51), encoded by STP_1082 or MetaCyc_GHCN_1120_MONOMER.
- H(+) + NADH(2-) + glycerone phosphate <=> sn-glycerol 3-phosphate(2-) + NAD(+) in the intracellular. sn-Glycerol-3-phosphate:NAD+ 2-oxidoreductase (EC 1.1.1.261, 1.1.1.8, 1.1.1.94), encoded by STP_1710.
- H(+) + NADPH + glycerone phosphate <=> NADP(+) + sn-glycerol 3-phosphate(2-) in the intracellular. sn-Glycerol-3-phosphate:NADP+ 2-oxidoreductase (EC 1.1.1.261, 1.1.1.94), encoded by STP_1710 or MetaCyc_GHCN_1775_MONOMER.
- H2O + L-alpha-glycerophosphocholine <=> H(+) + sn-glycerol 3-phosphate(2-) + choline in the intracellular. sn-Glycero-3-phosphocholine glycerophosphohydrolase (EC 3.1.4.2, 3.1.4.46), encoded by STP_0420.
- H(+) + CMP + 3-(3-sn-phosphatidyl)-sn-glycerol 1-phosphate <=> a CDP-diacylglycerol + sn-glycerol 3-phosphate(2-) in the intracellular. CDP-diacylglycerol:sn-glycerol-3-phosphate 3-phosphatidyltransferase (EC 2.7.8.5), encoded by STP_1854 or MetaCyc_GHCN_1920_MONOMER.
- H(+) + diphosphate(3-) + a CDP-diacylglycerol <=> H(+) + a 1,2-diacylglycerol-3-phosphate + CTP(3-) in the intracellular. CTP:phosphatidate cytidyltransferase (EC 2.7.7.41), encoded by STP_1484 or MetaCyc_GHCN_1548_MONOMER.
- H(+) + a 1,2-diacylglycerol-3-phosphate + ADP <=> ATP + 1,2-diacyl-sn-glycerol in the intracellular. ATP:1,2-diacylglycerol 3-phosphotransferase (EC 2.7.1.107), encoded by STP_0314 or MetaCyc_GHCN_347_MONOMER or MetaCyc_GHCN_803_MONOMER.
- 1,2-diacyl-sn-glycerol + phosphate <=> a 1,2-diacylglycerol-3-phosphate + H2O in the intracellular. 1,2-diacyl-sn-glycerol 3-phosphate phosphohydrolase (EC 3.1.3.4, 3.1.3.81), encoded by STP_0314.
- H(+) + a 1,2-diacylglycerol-3-phosphate + CDP <=> 1,2-diacyl-sn-glycerol + CTP(3-) in the intracellular. CTP:1,2-diacyl-sn-glycerol 3-phosphotransferase (EC 2.7.1.174), encoded by STP_0314.
- H(+) + CMP + a cardiolipin <=> a CDP-diacylglycerol + sn-glycerol 3-phosphate(2-) in the intracellular. CDP-diacylglycerol:phosphatidylglycerol 3-phosphatidyltransferase (EC 2.7.8.-, 2.7.8.5), encoded by STP_0776 or MetaCyc_GHCN_810_MONOMER.
- alditol + a cardiolipin <=> 2 sn-glycerol 3-phosphate(2-) in the intracellular. R07390 (EC 2.7.8.-), encoded by STP_0776 or MetaCyc_GHCN_810_MONOMER.
- dioxygen + sn-glycerol 3-phosphate(2-) <=> hydrogen peroxide + glycerone phosphate in the intracellular. sn-Glycerol-3-phosphate:oxygen 2-oxidoreductase (EC 1.1.3.21), encoded by MetaCyc_GHCN_293_MONOMER.
- H2O + 3-(3-sn-phosphatidyl)-sn-glycerol 1-phosphate <=> sn-glycerol 3-phosphate(2-) + phosphate in the intracellular. Phosphatidylglycerophosphate phosphohydrolase (EC 3.1.3.27), no gene assigned.

Genes: STP_1082, MetaCyc_GHCN_1120_MONOMER, STP_0022, STP_0881, MetaCyc_GHCN_919_MONOMER, STP_0314, MetaCyc_GHCN_347_MONOMER, MetaCyc_GHCN_803_MONOMER, STP_0420, STP_1710, MetaCyc_GHCN_1775_MONOMER, STP_1484, MetaCyc_GHCN_1548_MONOMER, STP_1854, MetaCyc_GHCN_1920_MONOMER, STP_0776, MetaCyc_GHCN_810_MONOMER, MetaCyc_GHCN_293_MONOMER